Exchange and demand reactions in Staphylococcus lugdunensis
Subsystem of 28035.9 (emmamglass/PATHGENN), a genome-scale metabolic model of Staphylococcus lugdunensis. It holds 42 reactions.

Boundary reactions, extracellular, both ways: Mn2+; HYXN; L-Histidine; Thyminose; Mg; L-Glutamate; L-Isoleucine; Riboflavin; Na+; BIOT; L-Arginine; Nicotinamide; L-Leucine; Folate; Co2+; L-Lysine; PAN; L-Proline; L-Tyrosine; K+; Cytosine; L-Tryptophan; L-Valine; Phosphate; Fe2+; Cl-; L-Cysteine; Ca2+; Pyridoxol; L-Methionine; L-Alanine; L-Asparagine; L-Aspartate; L-Glutamine; Glycine; L-Phenylalanine; L-Serine; L-Threonine; D-Glucose.

Boundary reactions, cytosol, both ways: Nitrate; Sulfite.

Boundary reactions, cytosol, leaves the system: Biomass.